coenzyme A biosynthesis II (eukaryotic) in Pseudomonas putida KT2440
Subsystem of RA9 (SystemsBioinformatics/pub-data), a genome-scale metabolic model of Pseudomonas putida KT2440. It holds 3 reactions and 3 genes.

1. phosphopantothenoylcysteine decarboxylase;4'-phosphopantothenoylcysteine decarboxylase, EC 4.1.1.36
   H+ + (R)-4'-phosphopantothenoyl-L-cysteine → CO2 + 4'-phosphopantetheine  (system)
   Genes: PP_5285

2. pantetheine-phosphate adenylyltransferase;4'-phosphopantotheine adenylyltransferase;4'-phosphopantetheine adenylyltransferase, EC 2.7.7.3
   ATP + 4'-phosphopantetheine + H+ → 3'-dephospho-CoA + diphosphate  (system)
   Genes: PP_5123

3. dephospho-CoA kinase, EC 2.7.1.24
   ATP + 3'-dephospho-CoA → ADP + CoA + H+  (system)
   Genes: PP_0631